One subsystem of AGORA2 Escherichia coli P0299438 11, a genome-scale metabolic model of Escherichia coli P0299438 11, version 2.01: 8 reactions and 10 genes.

- Menaquinol 8 + Phosphoadenosine phosphosulfate => 2 H+ + Menaquinone 8 + adenosine 3,5-bismonophosphate(4-) + Sulfite in the cytosol. Adenosine phosphosulfate reductase (Menaquinol) (EC 1.8.4.8), encoded by 1116046.3.2962_12.peg.
- 5 H+ + 3 NADPH + Sulfite => 3 H2O + Hydrogen sulfide + 3 NADP+ in the cytosol. sulfite reductase (NADPH2) (EC 1.8.1.2), encoded by 1116046.3.2963_14.peg or 1116046.3.2964_15.peg.
- hydrogen cyanide + thiosulfate(2-) <=> H+ + Sulfite + thiocyanate in the cytosol. Thiosulfate Sulfurtransferase (EC 2.8.1.1), encoded by ECP029943811_RS18945. MetaNetX MNXR68599.
- ATP + GTP + H2O + sulfate => 5-adenylyl sulfate(2-) + GDP + phosphate + Diphosphate in the cytosol. Sulfate adenyltransferase (EC 2.7.7.4), encoded by ECP029943811_RS15150 and ECP029943811_RS15155. MetaNetX MNXR69878.
- 2-Oxoglutarate + O2 + Taurine => Aminoacetaldehyde + CO2 + H+ + Sulfite + Succinate in the cytosol. Taurine dioxygenase (EC 1.14.11.17), encoded by ECP029943811_RS01940. MetaNetX MNXR69939.
- Reduced FMN + O2 + Taurine => Aminoacetaldehyde + FMN + H2O + H+ + Sulfite in the cytosol. FMN-dependent monooxygenase taurine, encoded by ECP029943811_RS05265. MetaNetX MNXR82821.
- H2O + Phosphoadenosine phosphosulfate + Reduced thioredoxin => AMP + 2 H+ + phosphate + Sulfite + Oxidized thioredoxin in the cytosol. AMP,sulfite:thioredoxin-disulfide oxidoreductase(adenosine-5-phosphosulfate-forming) (EC 1.8.4.10), encoded by unknown gene and ECP029943811_RS15210. MetaNetX MNXR81713.
- H+ + NADPH + Oxidized thioredoxin <=> NADP+ + Reduced thioredoxin in the cytosol. Thioredoxin reductase (EC 1.8.1.9), encoded by ECP029943811_RS05020. MetaNetX MNXR84310.

Genes: 1116046.3.2962_12.peg, ECP029943811_RS15210, ECP029943811_RS15150, ECP029943811_RS15155, 1116046.3.2963_14.peg, 1116046.3.2964_15.peg, ECP029943811_RS01940, ECP029943811_RS05265, ECP029943811_RS18945, ECP029943811_RS05020

Subsystem: Sulfur metabolism